One subsystem of Generated by homology with MetaCyc database (JunGeng/Microbiota-D3), a genome-scale metabolic model of Acidaminococcus fermentans DSM 20731: 8 reactions and 7 genes.

1. glyceraldehyde-3-phosphate dehydrogenase;NAD-dependent glyceraldehyde-3-phosphate dehydrogenase;NAD+-dependent glyceraldehyde-3-phosphate dehydrogenase;glyceraldehyde 3-phosphate dehydrogenase, EC 1.2.1.12
   D-glyceraldehyde 3-phosphate + NAD+ + phosphate <-> 3-phospho-D-glyceroyl-phosphate + NADH + H+  (system)
   Genes: gap [WP_012938304.1]
   Rhea 10303; KEGG R01061

2. phosphoglycerate kinase;3-phosphoglycerate kinase, EC 2.7.2.3
   ATP + 3-phospho-D-glycerate <-> ADP + 3-phospho-D-glyceroyl-phosphate  (system)
   Genes: tpiA [WP_012938305.1]
   Rhea 14804; KEGG R01512

3. fructose-1,6-bisphosphatase;fructose 1,6-bisphosphatase;fructose-1,6-biphosphate phosphatase, EC 3.1.3.11
   beta-D-fructose 1,6-bisphosphate + H2O -> beta-D-fructofuranose 6-phosphate + phosphate  (system)
   Genes: glpX [WP_012938962.1] or ACFER_RS09640 [WP_012939216.1]
   Rhea 11065; KEGG R00762

4. phosphohexose isomerase;phosphoglucose isomerase;glucose-6-phosphate isomerase;Glucose-6-phosphate isomerase;glucose 6-phosphate isomerase, EC 5.3.1.9
   D-glucose-6-phosphate <-> beta-D-fructofuranose 6-phosphate  (system)
   Genes: ACFER_RS03105 [WP_012937978.1]
   Rhea 11819; KEGG R00771

5. enolase;phosphoglycerate enolase;phosphopyruvate hydratase, EC 4.2.1.11
   2-phospho-D-glycerate <-> phosphoenolpyruvate + H2O  (system)
   Genes: eno [WP_012938307.1]
   Rhea 10167; KEGG R00658

6. triose phosphate isomerase;D-glyceraldehyde-3-phosphate aldose-ketose-isomerase;triosephosphate isomerase;triose-phosphate isomerase, EC 5.3.1.1
   D-glyceraldehyde 3-phosphate <-> glycerone phosphate  (system)
   Genes: tpiA [WP_012938305.1]
   Rhea 18588; KEGG R01015

7. pyruvate carboxylase, EC 6.4.1.1
   ATP + hydrogencarbonate + pyruvate -> ADP + oxaloacetate + H+ + phosphate  (system)
   Genes: ACFER_RS06930 [WP_012938709.1]
   Rhea 20845; KEGG R00344

8. glucose-6-phosphatase;glucose-6-phosphate phosphatase, EC 3.1.3.58, 3.1.3.9
   D-glucose-6-phosphate + H2O -> D-Glucose + phosphate  (system)
   Genes: ACFER_RS09640 [WP_012939216.1]
   Rhea 16690

Subsystem: gluconeogenesis III